One subsystem of SRR9274730.asm1 (Gibbons-Lab/2021_microbiome_course_data), a genome-scale metabolic model of an organism or community that the file does not name: 5 reactions and 7 genes.
The model file names no subsystems; reactions are grouped by the subsystem or pathway that their identifiers have in BiGG, VMH, KEGG or MetaCyc, so a group may be only a fragment of its pathway.

reaction | equation | compartment | EC | gene rule | PMID
Aminoacetone:oxygen oxidoreductase(deaminating)(flavin-containing) | Aminoacetone + H2O + O2 -> Hydrogen peroxide + Methylglyoxal + Ammonium | cytosol | 1.4.3.21, 1.4.3.4, 1.4.3.6 | - | -
Aldose reductase (methylglyoxal) | H+ + Methylglyoxal + NADPH -> Acetol cytosol + NADP+ | cytosol | 1.1.1.- | k141_10_17 or k141_15_88 or k141_63_16 or k141_87_88 | -
Hydroxyacylglutathione hydrolase | H2O + (R)-S-Lactoylglutathione -> Reduced glutathione + H+ + D-Lactate | cytosol | 3.1.2.6 | k141_122_11 | -
Lacaldehyde reductase (R-propane-1,2-diol forming) | H+ + D-Lactaldehyde + NADH <-> (R)-Propane-1,2-diol + NAD+ | cytosol | 1.1.1.77 | k141_63_25 | -
Methylglyoxal synthase | Dihydroxyacetone phosphate -> Methylglyoxal + Phosphate | cytosol | 4.2.3.3 | k141_116_5 (can also be spontaneous) | -

Subsystem: Methylglyoxal Metabolism